Fructose and mannose metabolism in Yarrowia lipolytica
Subsystem of Genome-scale model of Yarrowia lipolytica W29 (yhong075-sketch/iyali26_gem), a genome-scale metabolic model of Yarrowia lipolytica. It holds 12 reactions and 11 genes.

1. D-fructose 1-phosphate D-glyceraldehyde-3-phosphate-lyase, EC 4.1.2.13, 4.1.2.19
   D-fructose 1-phosphate <=> D-glyceraldehyde + dihydroxyacetone phosphate + 2 H+_p+1  (cytoplasm)
   Genes: COBRAProtein267

2. fructose-2,6-bisphosphate 2-phosphatase, EC 3.1.3.46
   H2O + beta-D-fructose 2,6-bisphosphate + 2 H+_p+1 => phosphate + D-fructose 6-phosphate  (cytoplasm)
   Genes: YALI1_E20885g

3. 6-phosphofructo-2-kinase, EC 2.7.1.105
   ATP + D-fructose 6-phosphate => 2 H+_p+1 + ADP + beta-D-fructose 2,6-bisphosphate  (cytoplasm)
   Genes: YALI1_F35542g or YALI1_D26610g

4. mannose-6-phosphate isomerase, EC 5.3.1.8
   D-mannose 6-phosphate <=> D-fructose 6-phosphate + 2 H+_p+1  (cytoplasm)
   Genes: YALI1_B23834g

5. mannitol dehydrogenase, EC 1.1.1.138
   NADP(+)_C21H28N7O17P3 + D-mannitol <=> H+_p+1 + NADPH + D-fructose  (cytoplasm)
   Genes: COBRAProtein951

6. hexokinase (D-fructose:ATP), EC 2.7.1.1, 2.7.1.4
   ATP + D-fructose => 2 H+_p+1 + ADP + D-fructose 6-phosphate  (cytoplasm)
   Genes: COBRAProtein414

7. D-sorbitol dehydrogenase (D-fructose producing), EC 1.1.1.14
   NAD + D-glucitol => NADH + D-fructose  (cytoplasm)
   Genes: COBRAProtein140

8. hexokinase (D-mannose:ATP), EC 2.7.1.1, 2.7.1.2, 2.7.1.4, 2.7.1.60, 2.7.1.55, 2.7.1.7
   ATP + D-mannose => ADP + D-mannose 6-phosphate  (cytoplasm)
   Genes: COBRAProtein414

9. phosphomannomutase, EC 5.4.2.8
   D-mannose 1-phosphate <=> D-mannose 6-phosphate  (cytoplasm)
   Genes: YALI1_D16290g

10. L-sorbitol dehydrogenase (L-sorbose-producing), EC 1.1.1.289
   NAD + L-glucitol => NADH + L-sorbose  (cytoplasm)
   Genes: COBRAProtein140

11. mannose-1-phosphate guanylyltransferase, EC 2.7.7.13
   GTP + D-mannose 1-phosphate => 2 H+_p+1 + diphosphate + GDP-alpha-D-mannose  (cytoplasm)
   Genes: COBRAProtein485 or COBRAProtein486

12. Dihydroxyacetone kinase, EC 2.7.1.29
   ATP + Dihydroxy-Acetone => 2 H+_p+1 + ADP + dihydroxyacetone phosphate  (cytoplasm)